GCF_964248465.1 (pascalaldo/bigg_models_data): Oxidative Phosphorylation
Organism: an organism or community that the file does not name
7 reactions and 17 genes.
The model file names no subsystems; reactions are grouped by the subsystem or pathway that their identifiers have in BiGG, VMH, KEGG or MetaCyc, so a group may be only a fragment of its pathway.

1. ATP synthase (four protons for one ATP) (periplasm) (ATPS4rpp), EC 3.6.3.14
   ADP [cytosol] + 4 H+ [periplasm] + Phosphate [cytosol] <=> ATP [cytosol] + H2O [cytosol] + 3 H+ [cytosol]
   Genes: CLOINNGCF_964248465_13250 or (CLOINNGCF_964248465_13245 and CLOINNGCF_964248465_13250)

2. Calcium transport via ABC system (CA2abc), EC 3.6.3.8
   ATP [cytosol] + Calcium [extracellular space] + H2O [cytosol] => ADP [cytosol] + Calcium [cytosol] + H+ [cytosol] + Phosphate [cytosol]
   Genes: CLOINNGCF_964248465_07105 or CLOINNGCF_964248465_13670

3. Nitrite Reductase (NADH) (NTRIR2x), EC 1.7.1.15, 1.7.1.4
   5 H+ + 3 NADH + Nitrite => 2 H2O + 3 NAD+ + Ammonium  (cytosol)
   Genes: CLOINNGCF_964248465_00530 or CLOINNGCF_964248465_01620

4. Quinol monooxygenase (Ubiquinol-8) (QMO2)
   2 O2 + Ubiquinol-8 => 2 H+ + 2 Superoxide anion + Ubiquinone-8  (cytosol)

5. Thioredoxin reductase (NADPH) (TRDR), EC 1.6.4.5, 1.8.1.9
   H+ + NADPH + Oxidized thioredoxin => NADP+ + Reduced thioredoxin  (cytosol)
   Genes: CLOINNGCF_964248465_01120 or CLOINNGCF_964248465_09155 or CLOINNGCF_964248465_09710 or CLOINNGCF_964248465_09715 or CLOINNGCF_964248465_11235 or CLOINNGCF_964248465_11240 or CLOINNGCF_964248465_13810 or CLOINNGCF_964248465_15225 or CLOINNGCF_964248465_16360

6. Cytochrome oxidase bd (menaquinol-8: 2 protons) (periplasm) (CYTBD2pp)
   2 H+ [cytosol] + Menaquinol 8 [cytosol] + 0.5 O2 [cytosol] => H2O [cytosol] + 2 H+ [periplasm] + Menaquinone 8 [cytosol]
   Genes: CLOINNGCF_964248465_13005

7. NADPH Quinone Reductase (Menaquinone-8) (NADPHQR3)
   H+ + Menaquinone 8 + NADPH => Menaquinol 8 + NADP+  (cytosol)
   Genes: CLOINNGCF_964248465_08050